Alanine, aspartate and glutamate metabolism in an organism or community that the file does not name
Subsystem of allOutput (diCenzo-GC/Rhizobium_review_article), a genome-scale metabolic model of an organism or community that the file does not name. It holds 8 reactions and 13 genes.
The model file names no subsystems; reactions are grouped by the subsystem or pathway that their identifiers have in BiGG, VMH, KEGG or MetaCyc, so a group may be only a fragment of its pathway.

- ATP + L-Aspartate + Citrulline ⇌ PPi + AMP + L-Argininosuccinate in the cytosol. Argininosuccinate synthase (EC 6.3.4.5), encoded by smc03826. PROTEIN_ASSOCIATION:ArgG;KEGG_RID:R01954;PROTEIN_CLASS:6.3.4.5;SUPPORT_LEVEL:Experimental;REFERENCES:Kerppola and Kahn 1988b; This study
- L-Argininosuccinate ⇌ L-Arginine + Fumarate in the cytosol. Argininosuccinate lyase (EC 4.3.2.1), encoded by smc00725 or smb21094. PROTEIN_ASSOCIATION:(ArgH1 or ArgH2);KEGG_RID:R01086;PROTEIN_CLASS:4.3.2.1;SUPPORT_LEVEL:Experimental;REFERENCES:diCenzo and Finan 2015; This study
- H2O + NAD + L-Alanine ⇌ NADH + NH3 + Pyruvate + H+ in the cytosol. Alanine dehydrogenase (EC 1.4.1.1), encoded by smc01169 or unknown gene. PROTEIN_ASSOCIATION:(Ald or Unknown);KEGG_RID:R00396;PROTEIN_CLASS:1.4.1.1;SUPPORT_LEVEL:Predicted;REFERENCES:;Mutation of ald did not appear to result in alanine auxotrophy in this TnSeq data.  This suggests that either an alternate alanine dehydrogenase exists, or L-alanine is produce through an alternate route.  Therefore, Unknowns have been included with this reaction, and an alternate pathway through D-alanine has also been added (see rxns rnx00849 and rxn00283).
- L-Alanine + Glyoxalate ⇌ Pyruvate + Glycine in the cytosol. L-Alanine:glyoxylate aminotransferase (EC 2.6.1.44), encoded by sma1495. PROTEIN_ASSOCIATION:Sma1495;KEGG_RID:R00369;PROTEIN_CLASS:2.6.1.44;SUPPORT_LEVEL:Predicted;REFERENCES:;Included for removal of glycine buildup by rxn00692, but is unlikely to be essential in real cells due to other fates of the glycine, such as export.
- H2O + ATP + L-Aspartate + L-Glutamine ⇌ PPi + AMP + L-Glutamate + L-Asparagine in the cytosol. Asparagine synthase (EC 6.3.5.4), encoded by smb20652 or UnknownC. PROTEIN_ASSOCIATION:(AsnB or UnknownC);KEGG_RID:R00578;PROTEIN_CLASS:6.3.5.4;SUPPORT_LEVEL:Predicted;REFERENCES:;A strain lacking pSymA and pSymB (diCenzo et al 2014), and thus the asnB gene, is not an asparagine auxotroph, indicating either another enzyme encoded by the chromosome that catalyzes this reaction, or asparagine is synthesized by a different pathway in S. meliloti.
- ATP + NH3 + L-Glutamate → ADP + Phosphate + L-Glutamine + H+ in the cytosol. Glutamine synthetase (EC 6.3.1.2), encoded by smc00948 or smb20745. PROTEIN_ASSOCIATION:(GlnA or GlnII);KEGG_RID:R00253;PROTEIN_CLASS:6.3.1.2;SUPPORT_LEVEL:Experimental;REFERENCES:De Bruijn et al 1989; This study
- NADP + 2 L-Glutamate ⇌ NADPH + 2-Oxoglutarate + L-Glutamine + H+ in the cytosol. Glutamate synthase (NADPH) (GOGAT) (EC 1.4.1.13), encoded by smc04026 and smc04028. PROTEIN_ASSOCIATION:(GltD and GltB);KEGG_RID:R00114;PROTEIN_CLASS:1.4.1.13;SUPPORT_LEVEL:Experimental;REFERENCES:Lewis et al 1990; This study
- L-Glutamine + D-fructose-6-phosphate ⇌ L-Glutamate + D-Glucosamine phosphate in the cytosol. Glucosamine--fructose-6-phosphate aminotransferase (EC 2.6.1.16), encoded by smc00231 or sma0878. PROTEIN_ASSOCIATION:(GlmS or NodM);KEGG_RID:R00768;PROTEIN_CLASS:2.6.1.16;SUPPORT_LEVEL:Experimental;REFERENCES:Baev et al 1991; This study;In this TnSeq data, glmS was only essential in the absence of pSymA and pSymB.  This is consistent with GlmS having the annotated function and with a second copy encoded on pSymA or pSymB, which is presumably NodM as this protein has been experimentally shown to have this function.

Genes: smc03826, smc00725, smb21094, smb20652, UnknownC, smc00948, smb20745, smc04026, smc04028, smc01169, smc00231, sma0878, sma1495